AC (cumbof/muODE): dimethyl sulfide biosynthesis from methionine
Organism: an organism or community that the file does not name
4 reactions and 2 genes.

1. L-methionine methanethiol-lyase (deaminating;2-oxobutanoate-forming) (rxn00456_c0), EC 4.4.1.11
   H2O + L-Methionine -> NH3 + MTTL + 2-Oxobutyrate  (cytosol)
   Genes: CP102254_1_2138 or CP102254_1_579

2. Selenomethionine methanethiol-lyase (deaminating) (rxn03263_c0), EC 4.4.1.1, 4.4.1.28
   H2O + Selenomethionine <-> NH3 + 2-Oxobutyrate + Methaneselenol  (cytosol)
   Genes: CP102254_1_2138 or CP102254_1_579

3. L-methionine methanethiol-lyase (rxn14359_c0), EC 4.4.1.11
   L-Methionine <-> MTTL + 2-Aminobut-2-enoate  (cytosol)
   Genes: CP102254_1_2138 or CP102254_1_579

4. 2-Aminobut-2-enoate aminohydrolase (spontaneous) (rxn14167_c0), EC 4.4.1.1, 4.4.1.28
   H2O + 2-Aminobut-2-enoate -> NH3 + 2-Oxobutyrate  (cytosol)
   Genes: CP102254_1_2138 or CP102254_1_579

Genes: CP102254_1_2138, CP102254_1_579